cochliobolus_maize_leaf_community (niazchebuet/mazie_CH): Reactions with no subsystem (part 6 of 95)
Organism: an organism or community that the file does not name
2349 reactions and 3344 genes.

212. MR00606[q]
   Hypoglycin + Glutathione → Cys-Gly + Hypoglycin B  (q)
   Genes: GRMZM2G353213 or GRMZM2G004957 or GRMZM2G353213 or GRMZM2G091419 or GRMZM2G353213 or GRMZM2G061156 or GRMZM2G353213 or GRMZM2G114394 or GRMZM2G353213 or GRMZM2G476049 or GRMZM2G353213 or GRMZM2G099452 or GRMZM2G353213 or GRMZM2G097043 or GRMZM2G353213 or GRMZM2G390489 or GRMZM2G353213 or GRMZM2G055585 or GRMZM2G353213 or GRMZM2G080825 or GRMZM2G353213 or AC198700.2_FGP004 or GRMZM2G353213 or GRMZM2G703211 or GRMZM2G353213 or GRMZM2G118063 or GRMZM2G353213 or GRMZM2G017856 or GRMZM2G353213 or GRMZM2G063478 or GRMZM2G353213 or GRMZM5G863550 or GRMZM2G353213 or GRMZM2G341698 or GRMZM2G353213 or GRMZM2G095115 or GRMZM2G353213 or GRMZM2G139600 or GRMZM2G353213 or GRMZM2G416622 or GRMZM2G353213 or GRMZM2G128333 or GRMZM2G353213 or GRMZM2G063672 or GRMZM2G353213 or GRMZM2G050003 or GRMZM2G353213 or GRMZM2G031724 or GRMZM2G353213 or GRMZM2G105682 or GRMZM2G353213 or GRMZM5G868168 or GRMZM2G353213 or GRMZM2G177142 or GRMZM2G353213 or GRMZM2G153666 or GRMZM2G353213 or GRMZM2G310758 or GRMZM2G353213 or GRMZM2G069016 or GRMZM2G353213 or GRMZM2G141461 or GRMZM2G353213 or GRMZM2G381739 or GRMZM2G353213 or GRMZM2G414621 or GRMZM2G353213 or ocl5a or GRMZM2G353213 or GRMZM2G151444 or GRMZM2G353213 or GRMZM2G022679 or GRMZM2G353213 or GRMZM2G152057 or GRMZM2G353213 or GRMZM2G064473 or GRMZM2G353213 or GRMZM5G848138 or GRMZM2G353213 or GRMZM2G065073 or GRMZM2G353213 or GRMZM2G169704 or GRMZM2G004957 or GRMZM2G091419 or GRMZM2G004957 or GRMZM2G061156 or GRMZM2G004957 or GRMZM2G114394 or GRMZM2G004957 or GRMZM2G476049 or GRMZM2G004957 or GRMZM2G099452 or GRMZM2G004957 or GRMZM2G097043 or GRMZM2G004957 or GRMZM2G390489 or GRMZM2G004957 or GRMZM2G055585 or GRMZM2G004957 or GRMZM2G080825 or GRMZM2G004957 or AC198700.2_FGP004 or GRMZM2G004957 or GRMZM2G703211 or GRMZM2G004957 or GRMZM2G118063 or GRMZM2G004957 or GRMZM2G017856 or GRMZM2G004957 or GRMZM2G063478 or GRMZM2G004957 or GRMZM5G863550 or GRMZM2G004957 or GRMZM2G341698 or GRMZM2G004957 or GRMZM2G095115 or GRMZM2G004957 or GRMZM2G139600 or GRMZM2G004957 or GRMZM2G416622 or GRMZM2G004957 or GRMZM2G128333 or GRMZM2G004957 or GRMZM2G063672 or GRMZM2G004957 or GRMZM2G050003 or GRMZM2G004957 or GRMZM2G031724 or GRMZM2G004957 or GRMZM2G105682 or GRMZM2G004957 or GRMZM5G868168 or GRMZM2G004957 or GRMZM2G177142 or GRMZM2G004957 or GRMZM2G153666 or GRMZM2G004957 or GRMZM2G310758 or GRMZM2G004957 or GRMZM2G069016 or GRMZM2G004957 or GRMZM2G141461 or GRMZM2G004957 or GRMZM2G381739 or GRMZM2G004957 or GRMZM2G414621 or GRMZM2G004957 or ocl5a or GRMZM2G004957 or GRMZM2G151444 or GRMZM2G004957 or GRMZM2G022679 or GRMZM2G004957 or GRMZM2G152057 or GRMZM2G004957 or GRMZM2G064473 or GRMZM2G004957 or GRMZM5G848138 or GRMZM2G004957 or GRMZM2G065073 or GRMZM2G004957 or GRMZM2G169704 or GRMZM2G091419 or GRMZM2G061156 or GRMZM2G091419 or GRMZM2G114394 or GRMZM2G091419 or GRMZM2G476049 or GRMZM2G091419 or GRMZM2G099452 or GRMZM2G091419 or GRMZM2G097043 or GRMZM2G091419 or GRMZM2G390489 or GRMZM2G091419 or GRMZM2G055585 or GRMZM2G091419 or GRMZM2G080825 or GRMZM2G091419 or AC198700.2_FGP004 or GRMZM2G091419 or GRMZM2G703211 or GRMZM2G091419 or GRMZM2G118063 or GRMZM2G091419 or GRMZM2G017856 or GRMZM2G091419 or GRMZM2G063478 or GRMZM2G091419 or GRMZM5G863550 or GRMZM2G091419 or GRMZM2G341698 or GRMZM2G091419 or GRMZM2G095115 or GRMZM2G091419 or GRMZM2G139600 or GRMZM2G091419 or GRMZM2G416622 or GRMZM2G091419 or GRMZM2G128333 or GRMZM2G091419 or GRMZM2G063672 or GRMZM2G091419 or GRMZM2G050003 or GRMZM2G091419 or GRMZM2G031724 or GRMZM2G091419 or GRMZM2G105682 or GRMZM2G091419 or GRMZM5G868168 or GRMZM2G091419 or GRMZM2G177142 or GRMZM2G091419 or GRMZM2G153666 or GRMZM2G091419 or GRMZM2G310758 or GRMZM2G091419 or GRMZM2G069016 or GRMZM2G091419 or GRMZM2G141461 or GRMZM2G091419 or GRMZM2G381739 or GRMZM2G091419 or GRMZM2G414621 or GRMZM2G091419 or ocl5a or GRMZM2G091419 or GRMZM2G151444 or GRMZM2G091419 or GRMZM2G022679 or GRMZM2G091419 or GRMZM2G152057 or GRMZM2G091419 or GRMZM2G064473 or GRMZM2G091419 or GRMZM5G848138 or GRMZM2G091419 or GRMZM2G065073 or GRMZM2G091419 or GRMZM2G169704 or GRMZM2G061156 or GRMZM2G114394 or GRMZM2G061156 or GRMZM2G476049 or GRMZM2G061156 or GRMZM2G099452 or GRMZM2G061156 or GRMZM2G097043 or GRMZM2G061156 or GRMZM2G390489 or GRMZM2G061156 or GRMZM2G055585 or GRMZM2G061156 or GRMZM2G080825 or GRMZM2G061156 or AC198700.2_FGP004 or GRMZM2G061156 or GRMZM2G703211 or GRMZM2G061156 or GRMZM2G118063 or GRMZM2G061156 or GRMZM2G017856 or GRMZM2G061156 or GRMZM2G063478 or GRMZM2G061156 or GRMZM5G863550 or GRMZM2G061156 or GRMZM2G341698 or GRMZM2G061156 or GRMZM2G095115 or GRMZM2G061156 or GRMZM2G139600 or GRMZM2G061156 or GRMZM2G416622 or GRMZM2G061156 or GRMZM2G128333 or GRMZM2G061156 or GRMZM2G063672 or GRMZM2G061156 or GRMZM2G050003 or GRMZM2G061156 or GRMZM2G031724 or GRMZM2G061156 or GRMZM2G105682 or GRMZM2G061156 or GRMZM5G868168 or GRMZM2G061156 or GRMZM2G177142 or GRMZM2G061156 or GRMZM2G153666 or GRMZM2G061156 or GRMZM2G310758 or GRMZM2G061156 or GRMZM2G069016 or GRMZM2G061156 or GRMZM2G141461 or GRMZM2G061156 or GRMZM2G381739 or GRMZM2G061156 or GRMZM2G414621 or GRMZM2G061156 or ocl5a or GRMZM2G061156 or GRMZM2G151444 or GRMZM2G061156 or GRMZM2G022679 or GRMZM2G061156 or GRMZM2G152057 or GRMZM2G061156 or GRMZM2G064473 or GRMZM2G061156 or GRMZM5G848138 or GRMZM2G061156 or GRMZM2G065073 or GRMZM2G061156 or GRMZM2G169704 or GRMZM2G114394 or GRMZM2G476049 or GRMZM2G114394 or GRMZM2G099452 or GRMZM2G114394 or GRMZM2G097043 or GRMZM2G114394 or GRMZM2G390489 or GRMZM2G114394 or GRMZM2G055585 or GRMZM2G114394 or GRMZM2G080825 or GRMZM2G114394 or AC198700.2_FGP004 or GRMZM2G114394 or GRMZM2G703211 or GRMZM2G114394 or GRMZM2G118063 or GRMZM2G114394 or GRMZM2G017856 or GRMZM2G114394 or GRMZM2G063478 or GRMZM2G114394 or GRMZM5G863550 or GRMZM2G114394 or GRMZM2G341698 or GRMZM2G114394 or GRMZM2G095115 or GRMZM2G114394 or GRMZM2G139600 or GRMZM2G114394 or GRMZM2G416622 or GRMZM2G114394 or GRMZM2G128333 or GRMZM2G114394 or GRMZM2G063672 or GRMZM2G114394 or GRMZM2G050003 or GRMZM2G114394 or GRMZM2G031724 or GRMZM2G114394 or GRMZM2G105682 or GRMZM2G114394 or GRMZM5G868168 or GRMZM2G114394 or GRMZM2G177142 or GRMZM2G114394 or GRMZM2G153666 or GRMZM2G114394 or GRMZM2G310758 or GRMZM2G114394 or GRMZM2G069016 or GRMZM2G114394 or GRMZM2G141461 or GRMZM2G114394 or GRMZM2G381739 or GRMZM2G114394 or GRMZM2G414621 or GRMZM2G114394 or ocl5a or GRMZM2G114394 or GRMZM2G151444 or GRMZM2G114394 or GRMZM2G022679 or GRMZM2G114394 or GRMZM2G152057 or GRMZM2G114394 or GRMZM2G064473 or GRMZM2G114394 or GRMZM5G848138 or GRMZM2G114394 or GRMZM2G065073 or GRMZM2G114394 or GRMZM2G169704 or GRMZM2G476049 or GRMZM2G099452 or GRMZM2G476049 or GRMZM2G097043 or GRMZM2G476049 or GRMZM2G390489 or GRMZM2G476049 or GRMZM2G055585 or GRMZM2G476049 or GRMZM2G080825 or GRMZM2G476049 or AC198700.2_FGP004 or GRMZM2G476049 or GRMZM2G703211 or GRMZM2G476049 or GRMZM2G118063 or GRMZM2G476049 or GRMZM2G017856 or GRMZM2G476049 or GRMZM2G063478 or GRMZM2G476049 or GRMZM5G863550 or GRMZM2G476049 or GRMZM2G341698 or GRMZM2G476049 or GRMZM2G095115 or GRMZM2G476049 or GRMZM2G139600 or GRMZM2G476049 or GRMZM2G416622 or GRMZM2G476049 or GRMZM2G128333 or GRMZM2G476049 or GRMZM2G063672 or GRMZM2G476049 or GRMZM2G050003 or GRMZM2G476049 or GRMZM2G031724 or GRMZM2G476049 or GRMZM2G105682 or GRMZM2G476049 or GRMZM5G868168 or GRMZM2G476049 or GRMZM2G177142 or GRMZM2G476049 or GRMZM2G153666 or GRMZM2G476049 or GRMZM2G310758 or GRMZM2G476049 or GRMZM2G069016 or GRMZM2G476049 or GRMZM2G141461 or GRMZM2G476049 or GRMZM2G381739 or GRMZM2G476049 or GRMZM2G414621 or GRMZM2G476049 or ocl5a or GRMZM2G476049 or GRMZM2G151444 or GRMZM2G476049 or GRMZM2G022679 or GRMZM2G476049 or GRMZM2G152057 or GRMZM2G476049 or GRMZM2G064473 or GRMZM2G476049 or GRMZM5G848138 or GRMZM2G476049 or GRMZM2G065073 or GRMZM2G476049 or GRMZM2G169704 or GRMZM2G099452 or GRMZM2G097043 or GRMZM2G099452 or GRMZM2G390489 or GRMZM2G099452 or GRMZM2G055585 or GRMZM2G099452 or GRMZM2G080825 or GRMZM2G099452 or AC198700.2_FGP004 or GRMZM2G099452 or GRMZM2G703211 or GRMZM2G099452 or GRMZM2G118063 or GRMZM2G099452 or GRMZM2G017856 or GRMZM2G099452 or GRMZM2G063478 or GRMZM2G099452 or GRMZM5G863550 or GRMZM2G099452 or GRMZM2G341698 or GRMZM2G099452 or GRMZM2G095115 or GRMZM2G099452 or GRMZM2G139600 or GRMZM2G099452 or GRMZM2G416622 or GRMZM2G099452 or GRMZM2G128333 or GRMZM2G099452 or GRMZM2G063672 or GRMZM2G099452 or GRMZM2G050003 or GRMZM2G099452 or GRMZM2G031724 or GRMZM2G099452 or GRMZM2G105682 or GRMZM2G099452 or GRMZM5G868168 or GRMZM2G099452 or GRMZM2G177142 or GRMZM2G099452 or GRMZM2G153666 or GRMZM2G099452 or GRMZM2G310758 or GRMZM2G099452 or GRMZM2G069016 or GRMZM2G099452 or GRMZM2G141461 or GRMZM2G099452 or GRMZM2G381739 or GRMZM2G099452 or GRMZM2G414621 or GRMZM2G099452 or ocl5a or GRMZM2G099452 or GRMZM2G151444 or GRMZM2G099452 or GRMZM2G022679 or GRMZM2G099452 or GRMZM2G152057 or GRMZM2G099452 or GRMZM2G064473 or GRMZM2G099452 or GRMZM5G848138 or GRMZM2G099452 or GRMZM2G065073 or GRMZM2G099452 or GRMZM2G169704 or GRMZM2G097043 or GRMZM2G390489 or GRMZM2G097043 or GRMZM2G055585 or GRMZM2G097043 or GRMZM2G080825 or GRMZM2G097043 or AC198700.2_FGP004 or GRMZM2G097043 or GRMZM2G703211 or GRMZM2G097043 or GRMZM2G118063 or GRMZM2G097043 or GRMZM2G017856 or GRMZM2G097043 or GRMZM2G063478 or GRMZM2G097043 or GRMZM5G863550 or GRMZM2G097043 or GRMZM2G341698 or GRMZM2G097043 or GRMZM2G095115 or GRMZM2G097043 or GRMZM2G139600 or GRMZM2G097043 or GRMZM2G416622 or GRMZM2G097043 or GRMZM2G128333 or GRMZM2G097043 or GRMZM2G063672 or GRMZM2G097043 or GRMZM2G050003 or GRMZM2G097043 or GRMZM2G031724 or GRMZM2G097043 or GRMZM2G105682 or GRMZM2G097043 or GRMZM5G868168 or GRMZM2G097043 or GRMZM2G177142 or GRMZM2G097043 or GRMZM2G153666 or GRMZM2G097043 or GRMZM2G310758 or GRMZM2G097043 or GRMZM2G069016 or GRMZM2G097043 or GRMZM2G141461 or GRMZM2G097043 or GRMZM2G381739 or GRMZM2G097043 or GRMZM2G414621 or GRMZM2G097043 or ocl5a or GRMZM2G097043 or GRMZM2G151444 or GRMZM2G097043 or GRMZM2G022679 or GRMZM2G097043 or GRMZM2G152057 or GRMZM2G097043 or GRMZM2G064473 or GRMZM2G097043 or GRMZM5G848138 or GRMZM2G097043 or GRMZM2G065073 or GRMZM2G097043 or GRMZM2G169704 or GRMZM2G390489 or GRMZM2G055585 or GRMZM2G390489 or GRMZM2G080825 or GRMZM2G390489 or AC198700.2_FGP004 or GRMZM2G390489 or GRMZM2G703211 or GRMZM2G390489 or GRMZM2G118063 or GRMZM2G390489 or GRMZM2G017856 or GRMZM2G390489 or GRMZM2G063478 or GRMZM2G390489 or GRMZM5G863550 or GRMZM2G390489 or GRMZM2G341698 or GRMZM2G390489 or GRMZM2G095115 or GRMZM2G390489 or GRMZM2G139600 or GRMZM2G390489 or GRMZM2G416622 or GRMZM2G390489 or GRMZM2G128333 or GRMZM2G390489 or GRMZM2G063672 or GRMZM2G390489 or GRMZM2G050003 or GRMZM2G390489 or GRMZM2G031724 or GRMZM2G390489 or GRMZM2G105682 or GRMZM2G390489 or GRMZM5G868168 or GRMZM2G390489 or GRMZM2G177142 or GRMZM2G390489 or GRMZM2G153666 or GRMZM2G390489 or GRMZM2G310758 or GRMZM2G390489 or GRMZM2G069016 or GRMZM2G390489 or GRMZM2G141461 or GRMZM2G390489 or GRMZM2G381739 or GRMZM2G390489 or GRMZM2G414621 or GRMZM2G390489 or ocl5a or GRMZM2G390489 or GRMZM2G151444 or GRMZM2G390489 or GRMZM2G022679 or GRMZM2G390489 or GRMZM2G152057 or GRMZM2G390489 or GRMZM2G064473 or GRMZM2G390489 or GRMZM5G848138 or GRMZM2G390489 or GRMZM2G065073 or GRMZM2G390489 or GRMZM2G169704 or GRMZM2G055585 or GRMZM2G080825 or GRMZM2G055585 or AC198700.2_FGP004 or GRMZM2G055585 or GRMZM2G703211 or GRMZM2G055585 or GRMZM2G118063 or GRMZM2G055585 or GRMZM2G017856 or GRMZM2G055585 or GRMZM2G063478 or GRMZM2G055585 or GRMZM5G863550 or GRMZM2G055585 or GRMZM2G341698 or GRMZM2G055585 or GRMZM2G095115 or GRMZM2G055585 or GRMZM2G139600 or GRMZM2G055585 or GRMZM2G416622 or GRMZM2G055585 or GRMZM2G128333 or GRMZM2G055585 or GRMZM2G063672 or GRMZM2G055585 or GRMZM2G050003 or GRMZM2G055585 or GRMZM2G031724 or GRMZM2G055585 or GRMZM2G105682 or GRMZM2G055585 or GRMZM5G868168 or GRMZM2G055585 or GRMZM2G177142 or GRMZM2G055585 or GRMZM2G153666 or GRMZM2G055585 or GRMZM2G310758 or GRMZM2G055585 or GRMZM2G069016 or GRMZM2G055585 or GRMZM2G141461 or GRMZM2G055585 or GRMZM2G381739 or GRMZM2G055585 or GRMZM2G414621 or GRMZM2G055585 or ocl5a or GRMZM2G055585 or GRMZM2G151444 or GRMZM2G055585 or GRMZM2G022679 or GRMZM2G055585 or GRMZM2G152057 or GRMZM2G055585 or GRMZM2G064473 or GRMZM2G055585 or GRMZM5G848138 or GRMZM2G055585 or GRMZM2G065073 or GRMZM2G055585 or GRMZM2G169704 or GRMZM2G080825 or AC198700.2_FGP004 or GRMZM2G080825 or GRMZM2G703211 or GRMZM2G080825 or GRMZM2G118063 or GRMZM2G080825 or GRMZM2G017856 or GRMZM2G080825 or GRMZM2G063478 or GRMZM2G080825 or GRMZM5G863550 or GRMZM2G080825 or GRMZM2G341698 or GRMZM2G080825 or GRMZM2G095115 or GRMZM2G080825 or GRMZM2G139600 or GRMZM2G080825 or GRMZM2G416622 or GRMZM2G080825 or GRMZM2G128333 or GRMZM2G080825 or GRMZM2G063672 or GRMZM2G080825 or GRMZM2G050003 or GRMZM2G080825 or GRMZM2G031724 or GRMZM2G080825 or GRMZM2G105682 or GRMZM2G080825 or GRMZM5G868168 or GRMZM2G080825 or GRMZM2G177142 or GRMZM2G080825 or GRMZM2G153666 or GRMZM2G080825 or GRMZM2G310758 or GRMZM2G080825 or GRMZM2G069016 or GRMZM2G080825 or GRMZM2G141461 or GRMZM2G080825 or GRMZM2G381739 or GRMZM2G080825 or GRMZM2G414621 or GRMZM2G080825 or ocl5a or GRMZM2G080825 or GRMZM2G151444 or GRMZM2G080825 or GRMZM2G022679 or GRMZM2G080825 or GRMZM2G152057 or GRMZM2G080825 or GRMZM2G064473 or GRMZM2G080825 or GRMZM5G848138 or GRMZM2G080825 or GRMZM2G065073 or GRMZM2G080825 or GRMZM2G169704 or AC198700.2_FGP004 or GRMZM2G703211 or AC198700.2_FGP004 or GRMZM2G118063 or AC198700.2_FGP004 or GRMZM2G017856 or AC198700.2_FGP004 or GRMZM2G063478 or AC198700.2_FGP004 or GRMZM5G863550 or AC198700.2_FGP004 or GRMZM2G341698 or AC198700.2_FGP004 or GRMZM2G095115 or AC198700.2_FGP004 or GRMZM2G139600 or AC198700.2_FGP004 or GRMZM2G416622 or AC198700.2_FGP004 or GRMZM2G128333 or AC198700.2_FGP004 or GRMZM2G063672 or AC198700.2_FGP004 or GRMZM2G050003 or AC198700.2_FGP004 or GRMZM2G031724 or AC198700.2_FGP004 or GRMZM2G105682 or AC198700.2_FGP004 or GRMZM5G868168 or AC198700.2_FGP004 or GRMZM2G177142 or AC198700.2_FGP004 or GRMZM2G153666 or AC198700.2_FGP004 or GRMZM2G310758 or AC198700.2_FGP004 or GRMZM2G069016 or AC198700.2_FGP004 or GRMZM2G141461 or AC198700.2_FGP004 or GRMZM2G381739 or AC198700.2_FGP004 or GRMZM2G414621 or AC198700.2_FGP004 or ocl5a or AC198700.2_FGP004 or GRMZM2G151444 or AC198700.2_FGP004 or GRMZM2G022679 or AC198700.2_FGP004 or GRMZM2G152057 or AC198700.2_FGP004 or GRMZM2G064473 or AC198700.2_FGP004 or GRMZM5G848138 or AC198700.2_FGP004 or GRMZM2G065073 or AC198700.2_FGP004 or GRMZM2G169704 or GRMZM2G703211 or GRMZM2G118063 or GRMZM2G703211 or GRMZM2G017856 or GRMZM2G703211 or GRMZM2G063478 or GRMZM2G703211 or GRMZM5G863550 or GRMZM2G703211 or GRMZM2G341698 or GRMZM2G703211 or GRMZM2G095115 or GRMZM2G703211 or GRMZM2G139600 or GRMZM2G703211 or GRMZM2G416622 or GRMZM2G703211 or GRMZM2G128333 or GRMZM2G703211 or GRMZM2G063672 or GRMZM2G703211 or GRMZM2G050003 or GRMZM2G703211 or GRMZM2G031724 or GRMZM2G703211 or GRMZM2G105682 or GRMZM2G703211 or GRMZM5G868168 or GRMZM2G703211 or GRMZM2G177142 or GRMZM2G703211 or GRMZM2G153666 or GRMZM2G703211 or GRMZM2G310758 or GRMZM2G703211 or GRMZM2G069016 or GRMZM2G703211 or GRMZM2G141461 or GRMZM2G703211 or GRMZM2G381739 or GRMZM2G703211 or GRMZM2G414621 or GRMZM2G703211 or ocl5a or GRMZM2G703211 or GRMZM2G151444 or GRMZM2G703211 or GRMZM2G022679 or GRMZM2G703211 or GRMZM2G152057 or GRMZM2G703211 or GRMZM2G064473 or GRMZM2G703211 or GRMZM5G848138 or GRMZM2G703211 or GRMZM2G065073 or GRMZM2G703211 or GRMZM2G169704 or GRMZM2G118063 or GRMZM2G017856 or GRMZM2G118063 or GRMZM2G063478 or GRMZM2G118063 or GRMZM5G863550 or GRMZM2G118063 or GRMZM2G341698 or GRMZM2G118063 or GRMZM2G095115 or GRMZM2G118063 or GRMZM2G139600 or GRMZM2G118063 or GRMZM2G416622 or GRMZM2G118063 or GRMZM2G128333 or GRMZM2G118063 or GRMZM2G063672 or GRMZM2G118063 or GRMZM2G050003 or GRMZM2G118063 or GRMZM2G031724 or GRMZM2G118063 or GRMZM2G105682 or GRMZM2G118063 or GRMZM5G868168 or GRMZM2G118063 or GRMZM2G177142 or GRMZM2G118063 or GRMZM2G153666 or GRMZM2G118063 or GRMZM2G310758 or GRMZM2G118063 or GRMZM2G069016 or GRMZM2G118063 or GRMZM2G141461 or GRMZM2G118063 or GRMZM2G381739 or GRMZM2G118063 or GRMZM2G414621 or GRMZM2G118063 or ocl5a or GRMZM2G118063 or GRMZM2G151444 or GRMZM2G118063 or GRMZM2G022679 or GRMZM2G118063 or GRMZM2G152057 or GRMZM2G118063 or GRMZM2G064473 or GRMZM2G118063 or GRMZM5G848138 or GRMZM2G118063 or GRMZM2G065073 or GRMZM2G118063 or GRMZM2G169704 or GRMZM2G017856 or GRMZM2G063478 or GRMZM2G017856 or GRMZM5G863550 or GRMZM2G017856 or GRMZM2G341698 or GRMZM2G017856 or GRMZM2G095115 or GRMZM2G017856 or GRMZM2G139600 or GRMZM2G017856 or GRMZM2G416622 or GRMZM2G017856 or GRMZM2G128333 or GRMZM2G017856 or GRMZM2G063672 or GRMZM2G017856 or GRMZM2G050003 or GRMZM2G017856 or GRMZM2G031724 or GRMZM2G017856 or GRMZM2G105682 or GRMZM2G017856 or GRMZM5G868168 or GRMZM2G017856 or GRMZM2G177142 or GRMZM2G017856 or GRMZM2G153666 or GRMZM2G017856 or GRMZM2G310758 or GRMZM2G017856 or GRMZM2G069016 or GRMZM2G017856 or GRMZM2G141461 or GRMZM2G017856 or GRMZM2G381739 or GRMZM2G017856 or GRMZM2G414621 or GRMZM2G017856 or ocl5a or GRMZM2G017856 or GRMZM2G151444 or GRMZM2G017856 or GRMZM2G022679 or GRMZM2G017856 or GRMZM2G152057 or GRMZM2G017856 or GRMZM2G064473 or GRMZM2G017856 or GRMZM5G848138 or GRMZM2G017856 or GRMZM2G065073 or GRMZM2G017856 or GRMZM2G169704 or GRMZM2G063478 or GRMZM5G863550 or GRMZM2G063478 or GRMZM2G341698 or GRMZM2G063478 or GRMZM2G095115 or GRMZM2G063478 or GRMZM2G139600 or GRMZM2G063478 or GRMZM2G416622 or GRMZM2G063478 or GRMZM2G128333 or GRMZM2G063478 or GRMZM2G063672 or GRMZM2G063478 or GRMZM2G050003 or GRMZM2G063478 or GRMZM2G031724 or GRMZM2G063478 or GRMZM2G105682 or GRMZM2G063478 or GRMZM5G868168 or GRMZM2G063478 or GRMZM2G177142 or GRMZM2G063478 or GRMZM2G153666 or GRMZM2G063478 or GRMZM2G310758 or GRMZM2G063478 or GRMZM2G069016 or GRMZM2G063478 or GRMZM2G141461 or GRMZM2G063478 or GRMZM2G381739 or GRMZM2G063478 or GRMZM2G414621 or GRMZM2G063478 or ocl5a or GRMZM2G063478 or GRMZM2G151444 or GRMZM2G063478 or GRMZM2G022679 or GRMZM2G063478 or GRMZM2G152057 or GRMZM2G063478 or GRMZM2G064473 or GRMZM2G063478 or GRMZM5G848138 or GRMZM2G063478 or GRMZM2G065073 or GRMZM2G063478 or GRMZM2G169704 or GRMZM5G863550 or GRMZM2G341698 or GRMZM5G863550 or GRMZM2G095115 or GRMZM5G863550 or GRMZM2G139600 or GRMZM5G863550 or GRMZM2G416622 or GRMZM5G863550 or GRMZM2G128333 or GRMZM5G863550 or GRMZM2G063672 or GRMZM5G863550 or GRMZM2G050003 or GRMZM5G863550 or GRMZM2G031724 or GRMZM5G863550 or GRMZM2G105682 or GRMZM5G863550 or GRMZM5G868168 or GRMZM5G863550 or GRMZM2G177142 or GRMZM5G863550 or GRMZM2G153666 or GRMZM5G863550 or GRMZM2G310758 or GRMZM5G863550 or GRMZM2G069016 or GRMZM5G863550 or GRMZM2G141461 or GRMZM5G863550 or GRMZM2G381739 or GRMZM5G863550 or GRMZM2G414621 or GRMZM5G863550 or ocl5a or GRMZM5G863550 or GRMZM2G151444 or GRMZM5G863550 or GRMZM2G022679 or GRMZM5G863550 or GRMZM2G152057 or GRMZM5G863550 or GRMZM2G064473 or GRMZM5G863550 or GRMZM5G848138 or GRMZM5G863550 or GRMZM2G065073 or GRMZM5G863550 or GRMZM2G169704 or GRMZM2G341698 or GRMZM2G095115 or GRMZM2G341698 or GRMZM2G139600 or GRMZM2G341698 or GRMZM2G416622 or GRMZM2G341698 or GRMZM2G128333 or GRMZM2G341698 or GRMZM2G063672 or GRMZM2G341698 or GRMZM2G050003 or GRMZM2G341698 or GRMZM2G031724 or GRMZM2G341698 or GRMZM2G105682 or GRMZM2G341698 or GRMZM5G868168 or GRMZM2G341698 or GRMZM2G177142 or GRMZM2G341698 or GRMZM2G153666 or GRMZM2G341698 or GRMZM2G310758 or GRMZM2G341698 or GRMZM2G069016 or GRMZM2G341698 or GRMZM2G141461 or GRMZM2G341698 or GRMZM2G381739 or GRMZM2G341698 or GRMZM2G414621 or GRMZM2G341698 or ocl5a or GRMZM2G341698 or GRMZM2G151444 or GRMZM2G341698 or GRMZM2G022679 or GRMZM2G341698 or GRMZM2G152057 or GRMZM2G341698 or GRMZM2G064473 or GRMZM2G341698 or GRMZM5G848138 or GRMZM2G341698 or GRMZM2G065073 or GRMZM2G341698 or GRMZM2G169704 or GRMZM2G095115 or GRMZM2G139600 or GRMZM2G095115 or GRMZM2G416622 or GRMZM2G095115 or GRMZM2G128333 or GRMZM2G095115 or GRMZM2G063672 or GRMZM2G095115 or GRMZM2G050003 or GRMZM2G095115 or GRMZM2G031724 or GRMZM2G095115 or GRMZM2G105682 or GRMZM2G095115 or GRMZM5G868168 or GRMZM2G095115 or GRMZM2G177142 or GRMZM2G095115 or GRMZM2G153666 or GRMZM2G095115 or GRMZM2G310758 or GRMZM2G095115 or GRMZM2G069016 or GRMZM2G095115 or GRMZM2G141461 or GRMZM2G095115 or GRMZM2G381739 or GRMZM2G095115 or GRMZM2G414621 or GRMZM2G095115 or ocl5a or GRMZM2G095115 or GRMZM2G151444 or GRMZM2G095115 or GRMZM2G022679 or GRMZM2G095115 or GRMZM2G152057 or GRMZM2G095115 or GRMZM2G064473 or GRMZM2G095115 or GRMZM5G848138 or GRMZM2G095115 or GRMZM2G065073 or GRMZM2G095115 or GRMZM2G169704 or GRMZM2G139600 or GRMZM2G416622 or GRMZM2G139600 or GRMZM2G128333 or GRMZM2G139600 or GRMZM2G063672 or GRMZM2G139600 or GRMZM2G050003 or GRMZM2G139600 or GRMZM2G031724 or GRMZM2G139600 or GRMZM2G105682 or GRMZM2G139600 or GRMZM5G868168 or GRMZM2G139600 or GRMZM2G177142 or GRMZM2G139600 or GRMZM2G153666 or GRMZM2G139600 or GRMZM2G310758 or GRMZM2G139600 or GRMZM2G069016 or GRMZM2G139600 or GRMZM2G141461 or GRMZM2G139600 or GRMZM2G381739 or GRMZM2G139600 or GRMZM2G414621 or GRMZM2G139600 or ocl5a or GRMZM2G139600 or GRMZM2G151444 or GRMZM2G139600 or GRMZM2G022679 or GRMZM2G139600 or GRMZM2G152057 or GRMZM2G139600 or GRMZM2G064473 or GRMZM2G139600 or GRMZM5G848138 or GRMZM2G139600 or GRMZM2G065073 or GRMZM2G139600 or GRMZM2G169704 or GRMZM2G416622 or GRMZM2G128333 or GRMZM2G416622 or GRMZM2G063672 or GRMZM2G416622 or GRMZM2G050003 or GRMZM2G416622 or GRMZM2G031724 or GRMZM2G416622 or GRMZM2G105682 or GRMZM2G416622 or GRMZM5G868168 or GRMZM2G416622 or GRMZM2G177142 or GRMZM2G416622 or GRMZM2G153666 or GRMZM2G416622 or GRMZM2G310758 or GRMZM2G416622 or GRMZM2G069016 or GRMZM2G416622 or GRMZM2G141461 or GRMZM2G416622 or GRMZM2G381739 or GRMZM2G416622 or GRMZM2G414621 or GRMZM2G416622 or ocl5a or GRMZM2G416622 or GRMZM2G151444 or GRMZM2G416622 or GRMZM2G022679 or GRMZM2G416622 or GRMZM2G152057 or GRMZM2G416622 or GRMZM2G064473 or GRMZM2G416622 or GRMZM5G848138 or GRMZM2G416622 or GRMZM2G065073 or GRMZM2G416622 or GRMZM2G169704 or GRMZM2G128333 or GRMZM2G063672 or GRMZM2G128333 or GRMZM2G050003 or GRMZM2G128333 or GRMZM2G031724 or GRMZM2G128333 or GRMZM2G105682 or GRMZM2G128333 or GRMZM5G868168 or GRMZM2G128333 or GRMZM2G177142 or GRMZM2G128333 or GRMZM2G153666 or GRMZM2G128333 or GRMZM2G310758 or GRMZM2G128333 or GRMZM2G069016 or GRMZM2G128333 or GRMZM2G141461 or GRMZM2G128333 or GRMZM2G381739 or GRMZM2G128333 or GRMZM2G414621 or GRMZM2G128333 or ocl5a or GRMZM2G128333 or GRMZM2G151444 or GRMZM2G128333 or GRMZM2G022679 or GRMZM2G128333 or GRMZM2G152057 or GRMZM2G128333 or GRMZM2G064473 or GRMZM2G128333 or GRMZM5G848138 or GRMZM2G128333 or GRMZM2G065073 or GRMZM2G128333 or GRMZM2G169704 or GRMZM2G063672 or GRMZM2G050003 or GRMZM2G063672 or GRMZM2G031724 or GRMZM2G063672 or GRMZM2G105682 or GRMZM2G063672 or GRMZM5G868168 or GRMZM2G063672 or GRMZM2G177142 or GRMZM2G063672 or GRMZM2G153666 or GRMZM2G063672 or GRMZM2G310758 or GRMZM2G063672 or GRMZM2G069016 or GRMZM2G063672 or GRMZM2G141461 or GRMZM2G063672 or GRMZM2G381739 or GRMZM2G063672 or GRMZM2G414621 or GRMZM2G063672 or ocl5a or GRMZM2G063672 or GRMZM2G151444 or GRMZM2G063672 or GRMZM2G022679 or GRMZM2G063672 or GRMZM2G152057 or GRMZM2G063672 or GRMZM2G064473 or GRMZM2G063672 or GRMZM5G848138 or GRMZM2G063672 or GRMZM2G065073 or GRMZM2G063672 or GRMZM2G169704 or GRMZM2G050003 or GRMZM2G031724 or GRMZM2G050003 or GRMZM2G105682 or GRMZM2G050003 or GRMZM5G868168 or GRMZM2G050003 or GRMZM2G177142 or GRMZM2G050003 or GRMZM2G153666 or GRMZM2G050003 or GRMZM2G310758 or GRMZM2G050003 or GRMZM2G069016 or GRMZM2G050003 or GRMZM2G141461 or GRMZM2G050003 or GRMZM2G381739 or GRMZM2G050003 or GRMZM2G414621 or GRMZM2G050003 or ocl5a or GRMZM2G050003 or GRMZM2G151444 or GRMZM2G050003 or GRMZM2G022679 or GRMZM2G050003 or GRMZM2G152057 or GRMZM2G050003 or GRMZM2G064473 or GRMZM2G050003 or GRMZM5G848138 or GRMZM2G050003 or GRMZM2G065073 or GRMZM2G050003 or GRMZM2G169704 or GRMZM2G031724 or GRMZM2G105682 or GRMZM2G031724 or GRMZM5G868168 or GRMZM2G031724 or GRMZM2G177142 or GRMZM2G031724 or GRMZM2G153666 or GRMZM2G031724 or GRMZM2G310758 or GRMZM2G031724 or GRMZM2G069016 or GRMZM2G031724 or GRMZM2G141461 or GRMZM2G031724 or GRMZM2G381739 or GRMZM2G031724 or GRMZM2G414621 or GRMZM2G031724 or ocl5a or GRMZM2G031724 or GRMZM2G151444 or GRMZM2G031724 or GRMZM2G022679 or GRMZM2G031724 or GRMZM2G152057 or GRMZM2G031724 or GRMZM2G064473 or GRMZM2G031724 or GRMZM5G848138 or GRMZM2G031724 or GRMZM2G065073 or GRMZM2G031724 or GRMZM2G169704 or GRMZM2G105682 or GRMZM5G868168 or GRMZM2G105682 or GRMZM2G177142 or GRMZM2G105682 or GRMZM2G153666 or GRMZM2G105682 or GRMZM2G310758 or GRMZM2G105682 or GRMZM2G069016 or GRMZM2G105682 or GRMZM2G141461 or GRMZM2G105682 or GRMZM2G381739 or GRMZM2G105682 or GRMZM2G414621 or GRMZM2G105682 or ocl5a or GRMZM2G105682 or GRMZM2G151444 or GRMZM2G105682 or GRMZM2G022679 or GRMZM2G105682 or GRMZM2G152057 or GRMZM2G105682 or GRMZM2G064473 or GRMZM2G105682 or GRMZM5G848138 or GRMZM2G105682 or GRMZM2G065073 or GRMZM2G105682 or GRMZM2G169704 or GRMZM5G868168 or GRMZM2G177142 or GRMZM5G868168 or GRMZM2G153666 or GRMZM5G868168 or GRMZM2G310758 or GRMZM5G868168 or GRMZM2G069016 or GRMZM5G868168 or GRMZM2G141461 or GRMZM5G868168 or GRMZM2G381739 or GRMZM5G868168 or GRMZM2G414621 or GRMZM5G868168 or ocl5a or GRMZM5G868168 or GRMZM2G151444 or GRMZM5G868168 or GRMZM2G022679 or GRMZM5G868168 or GRMZM2G152057 or GRMZM5G868168 or GRMZM2G064473 or GRMZM5G868168 or GRMZM5G848138 or GRMZM5G868168 or GRMZM2G065073 or GRMZM5G868168 or GRMZM2G169704 or GRMZM2G177142 or GRMZM2G153666 or GRMZM2G177142 or GRMZM2G310758 or GRMZM2G177142 or GRMZM2G069016 or GRMZM2G177142 or GRMZM2G141461 or GRMZM2G177142 or GRMZM2G381739 or GRMZM2G177142 or GRMZM2G414621 or GRMZM2G177142 or ocl5a or GRMZM2G177142 or GRMZM2G151444 or GRMZM2G177142 or GRMZM2G022679 or GRMZM2G177142 or GRMZM2G152057 or GRMZM2G177142 or GRMZM2G064473 or GRMZM2G177142 or GRMZM5G848138 or GRMZM2G177142 or GRMZM2G065073 or GRMZM2G177142 or GRMZM2G169704 or GRMZM2G153666 or GRMZM2G310758 or GRMZM2G153666 or GRMZM2G069016 or GRMZM2G153666 or GRMZM2G141461 or GRMZM2G153666 or GRMZM2G381739 or GRMZM2G153666 or GRMZM2G414621 or GRMZM2G153666 or ocl5a or GRMZM2G153666 or GRMZM2G151444 or GRMZM2G153666 or GRMZM2G022679 or GRMZM2G153666 or GRMZM2G152057 or GRMZM2G153666 or GRMZM2G064473 or GRMZM2G153666 or GRMZM5G848138 or GRMZM2G153666 or GRMZM2G065073 or GRMZM2G153666 or GRMZM2G169704 or GRMZM2G310758 or GRMZM2G069016 or GRMZM2G310758 or GRMZM2G141461 or GRMZM2G310758 or GRMZM2G381739 or GRMZM2G310758 or GRMZM2G414621 or GRMZM2G310758 or ocl5a or GRMZM2G310758 or GRMZM2G151444 or GRMZM2G310758 or GRMZM2G022679 or GRMZM2G310758 or GRMZM2G152057 or GRMZM2G310758 or GRMZM2G064473 or GRMZM2G310758 or GRMZM5G848138 or GRMZM2G310758 or GRMZM2G065073 or GRMZM2G310758 or GRMZM2G169704 or GRMZM2G069016 or GRMZM2G141461 or GRMZM2G069016 or GRMZM2G381739 or GRMZM2G069016 or GRMZM2G414621 or GRMZM2G069016 or ocl5a or GRMZM2G069016 or GRMZM2G151444 or GRMZM2G069016 or GRMZM2G022679 or GRMZM2G069016 or GRMZM2G152057 or GRMZM2G069016 or GRMZM2G064473 or GRMZM2G069016 or GRMZM5G848138 or GRMZM2G069016 or GRMZM2G065073 or GRMZM2G069016 or GRMZM2G169704 or GRMZM2G141461 or GRMZM2G381739 or GRMZM2G141461 or GRMZM2G414621 or GRMZM2G141461 or ocl5a or GRMZM2G141461 or GRMZM2G151444 or GRMZM2G141461 or GRMZM2G022679 or GRMZM2G141461 or GRMZM2G152057 or GRMZM2G141461 or GRMZM2G064473 or GRMZM2G141461 or GRMZM5G848138 or GRMZM2G141461 or GRMZM2G065073 or GRMZM2G141461 or GRMZM2G169704 or GRMZM2G381739 or GRMZM2G414621 or GRMZM2G381739 or ocl5a or GRMZM2G381739 or GRMZM2G151444 or GRMZM2G381739 or GRMZM2G022679 or GRMZM2G381739 or GRMZM2G152057 or GRMZM2G381739 or GRMZM2G064473 or GRMZM2G381739 or GRMZM5G848138 or GRMZM2G381739 or GRMZM2G065073 or GRMZM2G381739 or GRMZM2G169704 or GRMZM2G414621 or ocl5a or GRMZM2G414621 or GRMZM2G151444 or GRMZM2G414621 or GRMZM2G022679 or GRMZM2G414621 or GRMZM2G152057 or GRMZM2G414621 or GRMZM2G064473 or GRMZM2G414621 or GRMZM5G848138 or GRMZM2G414621 or GRMZM2G065073 or GRMZM2G414621 or GRMZM2G169704 or ocl5a or GRMZM2G151444 or ocl5a or GRMZM2G022679 or ocl5a or GRMZM2G152057 or ocl5a or GRMZM2G064473 or ocl5a or GRMZM5G848138 or ocl5a or GRMZM2G065073 or ocl5a or GRMZM2G169704 or GRMZM2G151444 or GRMZM2G022679 or GRMZM2G151444 or GRMZM2G152057 or GRMZM2G151444 or GRMZM2G064473 or GRMZM2G151444 or GRMZM5G848138 or GRMZM2G151444 or GRMZM2G065073 or GRMZM2G151444 or GRMZM2G169704 or GRMZM2G022679 or GRMZM2G152057 or GRMZM2G022679 or GRMZM2G064473 or GRMZM2G022679 or GRMZM5G848138 or GRMZM2G022679 or GRMZM2G065073 or GRMZM2G022679 or GRMZM2G169704 or GRMZM2G152057 or GRMZM2G064473 or GRMZM2G152057 or GRMZM5G848138 or GRMZM2G152057 or GRMZM2G065073 or GRMZM2G152057 or GRMZM2G169704 or GRMZM2G064473 or GRMZM5G848138 or GRMZM2G064473 or GRMZM2G065073 or GRMZM2G064473 or GRMZM2G169704 or GRMZM5G848138 or GRMZM2G065073 or GRMZM5G848138 or GRMZM2G169704 or GRMZM2G065073 or GRMZM2G169704

213. MR01082[q]
   Phenylethyl Alcohol + Acetyl-CoA ⇌ Phenethyl Acetate + CoA  (q)

214. MR00333[q]
   All-Trans-Neurosporene + Oxygen + Donor-H2 → 7',9'-cis-lycopene + 2 H2O + Acceptor  (q)
   Genes: GRMZM2G454952

215. aldehyde acceptor oxidoreductase
   Aldehyde + H2O + Acceptor ⇌ Donor-H2 + Carboxylate  (q)
   Genes: GRMZM2G050984

216. MR00348[q]
   H2O + CDP + Donor-H2 → dCDP + Acceptor  (q)
   Genes: GRMZM2G060163

217. rxn05959
   H2O + Acceptor + 4-Hydroxybenzoate → 4-Hydroxybenzaldehyde + Oxygen + Donor-H2  (q)
   Genes: GRMZM2G410515

218. MR01076[q]
   Oleoyl-[Acyl-Carrier Protein] + Oxygen + Donor-H2 → Linolenic Acid + 2 H2O + Acceptor  (q)

219. NADH ubiquinone oxidoreductase
   Acceptor + Ubiquinol ⇌ Donor-H2 + Ubiquinone  (q)
   Genes: (GRMZM2G145854 and GRMZM2G396397 and GRMZM2G051613 and GRMZM2G051613 and GRMZM2G137312 and GRMZM2G450705 and GRMZM2G335564 and GRMZM2G070716 and GRMZM2G006085 and GRMZM2G115621 and GRMZM2G014382 and GRMZM2G097040 and GRMZM2G115621 and GRMZM2G014382 and GRMZM2G097040 and GRMZM2G137312 and GRMZM2G145854 and GRMZM2G070716) or AC195340.3_FG002 or GRMZM2G040209 or AC195340.3_FG002 or GRMZM2G041418 or GRMZM2G090487 or GRMZM2G040209 or GRMZM2G173277 or GRMZM2G173277 or GRMZM2G173277 or GRMZM2G173277 or GRMZM2G030510 or GRMZM2G469489 or GRMZM2G405584 or GRMZM2G444541 or GRMZM2G405584 or GRMZM2G442129 or GRMZM2G442129 or GRMZM2G407924 or GRMZM2G407924 or GRMZM2G030510 or GRMZM2G405584 or GRMZM2G141605 or GRMZM2G143651 or GRMZM2G070685 or GRMZM2G448142 or GRMZM2G444541 or GRMZM2G322328

220. MR01078[q]
   Oxygen + Donor-H2 + Linolenic Acid → Alpha Linoleic-Acp + 2 H2O + Acceptor  (q)

221. rxn06939
   2,6-Dihydroxycyclohexane-1-Carboxyl-CoA + Acceptor → 6-Oxo-2-Hydroxycyclohexane-1-Carboxyl-CoA + Donor-H2  (q)
   Genes: GRMZM2G431708 or GRMZM2G041694

222. Heme, hydrogen-donor oxygen oxidoreductase (alpha-methylene-oxydizing, hydroxylating)
   3 Oxygen + 3 Donor-H2 + Heme → Biliverdin + 3 H2O + 3 Acceptor + Carbon-Monoxide + Fe+2  (q)
   Genes: GRMZM2G101004 or GRMZM2G157936 or GRMZM2G101004 or GRMZM2G043277 or GRMZM2G157936 or GRMZM2G043277

223. rxn11626
   Oxygen + Donor-H2 + Beta-Zeacarotene → 2 H2O + Acceptor + Gamma-Carotene  (q)
   Genes: GRMZM2G454952

224. MR00983[q]
   Gamma-Carotene → Alpha-Carotene  (q)
   Genes: GRMZM2G012966

225. MR00465[q]
   Alpha-Carotene + H+ + NADPH + Oxygen → Zeinoxanthin + H2O + NADP  (q)
   Genes: GRMZM2G163683 or GRMZM5G826824 or GRMZM2G163683 or GRMZM2G382534 or GRMZM2G163683 or GRMZM2G164318 or GRMZM2G163683 or GRMZM5G837869 or GRMZM2G163683 or GRMZM2G152135 or GRMZM5G826824 or GRMZM2G382534 or GRMZM5G826824 or GRMZM2G164318 or GRMZM5G826824 or GRMZM5G837869 or GRMZM5G826824 or GRMZM2G152135 or GRMZM2G382534 or GRMZM2G164318 or GRMZM2G382534 or GRMZM5G837869 or GRMZM2G382534 or GRMZM2G152135 or GRMZM2G164318 or GRMZM5G837869 or GRMZM2G164318 or GRMZM2G152135 or GRMZM5G837869 or GRMZM2G152135

226. MR00466[q]
   H+ + NADPH + Oxygen + Zeinoxanthin → Lutein + H2O + NADP  (q)
   Genes: GRMZM2G143202

227. MR01079[q]
   H2O + Alpha Linoleic-Acp → (9Z,12Z,15Z)-Octadecatrienoic Acid + Acp  (q)

228. MR01077[q]
   H2O + Linolenic Acid → Linoleic-Acp + Acp  (q)

229. Acyl phosphate phosphohydrolase
   H2O + Acyl Phosphate ⇌ Orthophosphate + Carboxylate  (q)
   Genes: GRMZM2G361699 or GRMZM2G361625

230. MR00913[q]
   7,9,9'-Tricis-Neurosporene → 9'-cis-neurosporene  (q)

231. MR00699[q]
   C18:2-Ffa + CoA + ATP ⇌ Diphosphate + AMP + C18:2-Fa_CoA  (q)
   Genes: GRMZM2G098596 or GRMZM2G176546 or GRMZM2G098596 or GRMZM2G118286 or GRMZM2G098596 or GRMZM2G101875 or GRMZM2G098596 or GRMZM2G002614 or GRMZM2G098596 or GRMZM2G339336 or GRMZM2G098596 or GRMZM5G840955 or GRMZM2G098596 or GRMZM2G059381 or GRMZM2G098596 or GRMZM2G117064 or GRMZM2G098596 or GRMZM2G104847 or GRMZM2G098596 or GRMZM2G145179 or GRMZM2G098596 or GRMZM2G152127 or GRMZM2G098596 or GRMZM5G861300 or GRMZM2G098596 or GRMZM2G014651 or GRMZM2G098596 or GRMZM2G079236 or GRMZM2G176546 or GRMZM2G118286 or GRMZM2G176546 or GRMZM2G101875 or GRMZM2G176546 or GRMZM2G002614 or GRMZM2G176546 or GRMZM2G339336 or GRMZM2G176546 or GRMZM5G840955 or GRMZM2G176546 or GRMZM2G059381 or GRMZM2G176546 or GRMZM2G117064 or GRMZM2G176546 or GRMZM2G104847 or GRMZM2G176546 or GRMZM2G145179 or GRMZM2G176546 or GRMZM2G152127 or GRMZM2G176546 or GRMZM5G861300 or GRMZM2G176546 or GRMZM2G014651 or GRMZM2G176546 or GRMZM2G079236 or GRMZM2G118286 or GRMZM2G101875 or GRMZM2G118286 or GRMZM2G002614 or GRMZM2G118286 or GRMZM2G339336 or GRMZM2G118286 or GRMZM5G840955 or GRMZM2G118286 or GRMZM2G059381 or GRMZM2G118286 or GRMZM2G117064 or GRMZM2G118286 or GRMZM2G104847 or GRMZM2G118286 or GRMZM2G145179 or GRMZM2G118286 or GRMZM2G152127 or GRMZM2G118286 or GRMZM5G861300 or GRMZM2G118286 or GRMZM2G014651 or GRMZM2G118286 or GRMZM2G079236 or GRMZM2G101875 or GRMZM2G002614 or GRMZM2G101875 or GRMZM2G339336 or GRMZM2G101875 or GRMZM5G840955 or GRMZM2G101875 or GRMZM2G059381 or GRMZM2G101875 or GRMZM2G117064 or GRMZM2G101875 or GRMZM2G104847 or GRMZM2G101875 or GRMZM2G145179 or GRMZM2G101875 or GRMZM2G152127 or GRMZM2G101875 or GRMZM5G861300 or GRMZM2G101875 or GRMZM2G014651 or GRMZM2G101875 or GRMZM2G079236 or GRMZM2G002614 or GRMZM2G339336 or GRMZM2G002614 or GRMZM5G840955 or GRMZM2G002614 or GRMZM2G059381 or GRMZM2G002614 or GRMZM2G117064 or GRMZM2G002614 or GRMZM2G104847 or GRMZM2G002614 or GRMZM2G145179 or GRMZM2G002614 or GRMZM2G152127 or GRMZM2G002614 or GRMZM5G861300 or GRMZM2G002614 or GRMZM2G014651 or GRMZM2G002614 or GRMZM2G079236 or GRMZM2G339336 or GRMZM5G840955 or GRMZM2G339336 or GRMZM2G059381 or GRMZM2G339336 or GRMZM2G117064 or GRMZM2G339336 or GRMZM2G104847 or GRMZM2G339336 or GRMZM2G145179 or GRMZM2G339336 or GRMZM2G152127 or GRMZM2G339336 or GRMZM5G861300 or GRMZM2G339336 or GRMZM2G014651 or GRMZM2G339336 or GRMZM2G079236 or GRMZM5G840955 or GRMZM2G059381 or GRMZM5G840955 or GRMZM2G117064 or GRMZM5G840955 or GRMZM2G104847 or GRMZM5G840955 or GRMZM2G145179 or GRMZM5G840955 or GRMZM2G152127 or GRMZM5G840955 or GRMZM5G861300 or GRMZM5G840955 or GRMZM2G014651 or GRMZM5G840955 or GRMZM2G079236 or GRMZM2G059381 or GRMZM2G117064 or GRMZM2G059381 or GRMZM2G104847 or GRMZM2G059381 or GRMZM2G145179 or GRMZM2G059381 or GRMZM2G152127 or GRMZM2G059381 or GRMZM5G861300 or GRMZM2G059381 or GRMZM2G014651 or GRMZM2G059381 or GRMZM2G079236 or GRMZM2G117064 or GRMZM2G104847 or GRMZM2G117064 or GRMZM2G145179 or GRMZM2G117064 or GRMZM2G152127 or GRMZM2G117064 or GRMZM5G861300 or GRMZM2G117064 or GRMZM2G014651 or GRMZM2G117064 or GRMZM2G079236 or GRMZM2G104847 or GRMZM2G145179 or GRMZM2G104847 or GRMZM2G152127 or GRMZM2G104847 or GRMZM5G861300 or GRMZM2G104847 or GRMZM2G014651 or GRMZM2G104847 or GRMZM2G079236 or GRMZM2G145179 or GRMZM2G152127 or GRMZM2G145179 or GRMZM5G861300 or GRMZM2G145179 or GRMZM2G014651 or GRMZM2G145179 or GRMZM2G079236 or GRMZM2G152127 or GRMZM5G861300 or GRMZM2G152127 or GRMZM2G014651 or GRMZM2G152127 or GRMZM2G079236 or GRMZM5G861300 or GRMZM2G014651 or GRMZM5G861300 or GRMZM2G079236 or GRMZM2G014651 or GRMZM2G079236

232. 18 2 LPA synthesis
   Glycerol-3P + C18:2-Fa_CoA ⇌ C18:2-Lpa + CoA  (q)

233. (18 2)-LPA to (18 2-18 2)-PA
   C18:2-Fa_CoA + C18:2-Lpa → 18:2/18:2-PA + CoA  (q)

234. (18 2-18 2) PA to (18 2-18 2)-DAG
   H2O + 18:2/18:2-PA → (18:2-18:2)-DAG + Orthophosphate  (q)

235. (18 2-18 2)-DAG to (18 2-18 2)-MGDG
   UDP-Alpha-D-Galactose + (18:2-18:2)-DAG ⇌ 18:2/18:2-MGDG + UDP  (q)

236. 18 2-18 2-MGDG to 18 2-18 3-MGDG
   18:2/18:2-MGDG → 18:2/18:3-MGDG + 2 H+  (q)

237. 18 2-18 3-MGDG to 18 3-18 3-MGDG
   18:2/18:3-MGDG → 18:3/18:3-MGDG + 2 H+  (q)

238. (18 3-18 3)-MGDG to (18 3-18 3)-DGDG
   UDP-Alpha-D-Galactose + 18:3/18:3-MGDG ⇌ UDP + 18:3/18:3-DGDG  (q)

239. 18 2-18 2-MGDG to 18 3-18 2-MGDG
   18:2/18:2-MGDG → 18:3/18:2-MGDG + 2 H+  (q)

240. 18 3-18 2-MGDG to 18 3-18 3-MGDG
   18:3/18:2-MGDG → 2 H+ + 18:3/18:3-MGDG  (q)

241. (18 2-18 2)-MGDG to (18 2-18 2)-DGDG
   UDP-Alpha-D-Galactose + 18:2/18:2-MGDG ⇌ UDP + 18:2/18:2-DGDG  (q)

242. 18 2-18 2-DGDG to 18 2-18 3-DGDG
   18:2/18:2-DGDG → 18:2/18:3-DGDG + 2 H+  (q)

243. 18 2-18 3-DGDG to 18 3-18 3-DGDG
   18:2/18:3-DGDG → 18:3/18:3-DGDG + 2 H+  (q)

244. 18 2-18 2-DGDG to 18 3-18 2-DGDG
   18:2/18:2-DGDG → 18:3/18:2-DGDG + 2 H+  (q)

245. 18 3-18 2-DGDG to 18 3-18 3-DGDG
   18:3/18:2-DGDG → 2 H+ + 18:3/18:3-DGDG  (q)

246. (18 2-18 2)-DAG to (18 2)-2AG and Linoleate
   H2O + (18:2-18:2)-DAG → (18:2)-2AG + C18:2-Ffa  (q)

247. (18 2)-2AG to (18 2)-1AG
   (18:2)-2AG → (18:2)-1AG  (q)

248. (18 2)-1AG to Linoleate
   H2O + (18:2)-1AG → C18:2-Ffa + Glycerol  (q)

249. (18 2-18 2)-PA to (18 2-18 2)-CDP-DAG
   CTP + 18:2/18:2-PA → (18:2-18:2)-CDP-DAG + Diphosphate  (q)